Pentose phosphate pathway in an organism or community that the file does not name
Subsystem of BPE_RA6 (Devlin-Moyer/macaw), a genome-scale metabolic model of an organism or community that the file does not name. It holds 13 reactions and 36 genes.

- ATP + D-Ribose <=> ADP + D-Ribose 5-phosphate in the system. ATP:D-ribose 5-phosphotransferase (EC 2.7.1.15), encoded by BP2993.
- ATP + D-Ribose 5-phosphate <=> AMP + 5-Phospho-alpha-D-ribose 1-diphosphate in the system. ATP:D-ribose-5-phosphate diphosphotransferase (EC 2.7.6.1), encoded by BP3125.
- D-Ribose 5-phosphate <=> D-Ribulose 5-phosphate in the system. D-ribose-5-phosphate aldose-ketose-isomerase (EC 5.3.1.6), encoded by BP2339.
- D-Ribulose 5-phosphate <=> D-Xylulose 5-phosphate in the system. D-Ribulose-5-phosphate 3-epimerase (EC 5.1.3.1), encoded by BP3266.
- D-Glyceraldehyde 3-phosphate + Sedoheptulose 7-phosphate <=> D-Ribose 5-phosphate + D-Xylulose 5-phosphate in the system. sedoheptulose-7-phosphate:D-glyceraldehyde-3-phosphate glycolaldehyde transferase (EC 2.2.1.1), encoded by BP0999.
- alpha-D-Ribose 1-phosphate <=> D-Ribose 5-phosphate in the system. D-Ribose 1,5-phosphomutase (EC 5.4.2.2, 5.4.2.7), encoded by BP3141 or BP1970.
- D-Glyceraldehyde 3-phosphate + beta-D-Fructose 6-phosphate <=> D-Xylulose 5-phosphate + D-Erythrose 4-phosphate in the system. beta-D-Fructose 6-phosphate:D-glyceraldehyde-3-phosphate glycolaldehyde transferase (EC 2.2.1.1), encoded by BP0999.
- D-Glyceraldehyde 3-phosphate + Sedoheptulose 7-phosphate <=> D-Erythrose 4-phosphate + beta-D-Fructose 6-phosphate in the system. sedoheptulose-7-phosphate:D-glyceraldehyde-3-phosphate glyceronetransferase (EC 2.2.1.2), encoded by BP1451.
- NAD+ + beta-D-Glucose <=> NADH + H+ + D-Glucono-1,5-lactone in the system. beta-D-Glucose:NAD+ 1-oxoreductase (EC 1.1.1.47), encoded by BP2441 or BP2554 or BP2854 or BP0772 or BP1128 or BP2841 or BP1785 or BP1672 or BP0859 or BP0229 or BP1923 or BP1668 or BP1163 or BP0464 or BP1222 or BP2454 or BP3244 or BP0466 or BP1645 or BP0219 or BP1132 or BP2726 or BP1581 or BP0813 or BP1686 or BP3542.
- NADP+ + beta-D-Glucose <=> NADPH + H+ + D-Glucono-1,5-lactone in the system. beta-D-Glucose:NADP+ 1-oxoreductase (EC 1.1.1.47), encoded by BP2441 or BP2554 or BP2854 or BP0772 or BP1128 or BP2841 or BP1785 or BP1672 or BP0859 or BP0229 or BP1923 or BP1668 or BP1163 or BP0464 or BP1222 or BP2454 or BP3244 or BP0466 or BP1645 or BP0219 or BP1132 or BP2726 or BP1581 or BP0813 or BP1686 or BP3542.
- NADP+ + D-Gluconic acid <=> NADPH + H+ + 2-Keto-D-gluconic acid in the system. D-gluconate:NADP+ 2-oxidoreductase (EC 1.1.1.215), encoded by BP3543.
- ADP + 2-Deoxy-D-ribose 5-phosphate <=> ATP + Deoxyribose in the system. Deoxyribokinase (EC 2.7.1.15), encoded by BP2993.
- ATP + D-Glycerate <=> ADP + 2-Phospho-D-glycerate in the system. ATP:(R)-glycerate 2-phosphotransferase (EC 2.7.1.165), encoded by BP3332.

Genes: BP3125, BP2993, BP2339, BP3141, BP1970, BP2441, BP2554, BP2854, BP0772, BP1128, BP2841, BP1785, BP1672, BP0859, BP0229, BP1923, BP1668, BP1163, BP0464, BP1222, BP2454, BP3244, BP0466, BP1645, BP0219, BP1132, BP2726, BP1581, BP0813, BP1686, BP3542, BP3266, BP0999, BP3543, BP1451, BP3332